216816.0 (lanl/friendlyNets), a genome-scale metabolic model of Bifidobacterium longum: subsystems with one or two reactions
The model file names no subsystems; reactions are grouped by the subsystem or pathway that their identifiers have in BiGG, VMH, KEGG or MetaCyc, so a group may be only a fragment of its pathway.

S-adenosyl-L-methionine cycle I
1. S-ribosylhomocysteine lyase (rxn05958_c0), EC 4.4.1.21
   S-Ribosylhomocysteine => Homocysteine + 4-5-dihydroxy-2-3-pentanedione  (cytosol)
   Genes: SDO61216.1

(aminomethyl)phosphonate degradation
1. diphosphate phosphohydrolase (rxn00001_c0), EC 3.6.1.1
   H2O + PPi => 2 Phosphate + H+  (cytosol)
   Genes: SDO66811.1

Taurine and hypotaurine metabolism
1. ATP:acetate phosphotransferase (rxn00225_c0), EC 2.7.2.1, 2.7.2.15
   Acetate + ATP <=> Acetylphosphate + ADP  (cytosol)
   Genes: SDO55338.1
2. acetyl-CoA:phosphate acetyltransferase (rxn00173_c0), EC 2.3.1.8
   Phosphate + Acetyl-CoA <=> CoA + Acetylphosphate  (cytosol)
   Genes: SDO55317.1

Inositol phosphate metabolism
1. 1D-myo-Inositol 1-phosphate phosphohydrolase (rxn00881_c0), EC 3.1.3.25
   Inositol 1-phosphate + H2O => L-Inositol + Phosphate  (cytosol)
   Genes: SDO40426.1
2. 1D-myo-Inositol 4-phosphate phosphohydrolase (rxn00882_c0), EC 3.1.3.25
   Inositol 4-phosphate + H2O => Phosphate + L-Inositol  (cytosol)
   Genes: SDO40426.1

Fatty Acid Degradation
1. (S)-3-Hydroxybutanoyl-CoA:NAD+ oxidoreductase (rxn01451_c0), EC 1.1.1.211, 1.1.1.35
   (S)-3-Hydroxybutyryl-CoA + NAD <=> Acetoacetyl-CoA + NADH + H+  (cytosol)
   Genes: SDO41903.1
2. Acetyl-CoA:acetyl-CoA C-acetyltransferase (rxn00178_c0), EC 2.3.1.9
   2 Acetyl-CoA <=> CoA + Acetoacetyl-CoA  (cytosol)
   Genes: SDO55213.1

sporopollenin precursors biosynthesis
1. lauroyl-CoA hydrolase (rxn08440_c0), EC 3.1.2.2
   Lauroyl-CoA + H2O => CoA + H+ + ddca  (cytosol)
   Genes: SDO38546.1

Methane metabolism
1. D-Fructose-1,6-bisphosphate 1-phosphohydrolase (rxn00549_c0), EC 3.1.3.11
   D-fructose-1,6-bisphosphate + H2O => D-fructose-6-phosphate + Phosphate  (cytosol)
   Genes: SDO32258.1
2. D-fructose-1,6-bisphosphate D-glyceraldehyde-3-phosphate-lyase (glycerone-phosphate-forming) (rxn00786_c0), EC 4.1.2.13
   D-fructose-1,6-bisphosphate <=> Glycerone-phosphate + Glyceraldehyde3-phosphate  (cytosol)
   Genes: SDO29375.1

L-lysine biosynthesis I
1. L-Aspartate-4-semialdehyde hydro-lyase (adding pyruvate and cyclizing) (rxn01644_c0), EC 4.2.1.52
   L-Aspartate4-semialdehyde + Pyruvate => Dihydrodipicolinate + 2 H2O + H+  (cytosol)
   Genes: SDO62342.1

glycerol degradation I
1. glycerol transport in/out via diffusion reversible (rxn05581_c0)
   Glycerol [cytosol] <=> Glycerol [extracellular space]
   Genes: SDO67324.1

Riboflavin metabolism
1. ATP:riboflavin 5'-phosphotransferase (rxn00392_c0), EC 2.7.1.26
   Riboflavin + ATP => FMN + ADP + H+  (cytosol)
   Genes: SDO37122.1
2. ATP:FMN adenylyltransferase (rxn00122_c0), EC 2.7.7.2
   ATP + FMN => FAD + PPi  (cytosol)
   Genes: SDO37122.1

Aminobenzoate degradation
1. Acylamide aminohydrolase (rxn03869_c0), EC 3.5.1.4
   Benzamide + H2O => Benzoate + NH3  (cytosol)
   Genes: SDO64932.1
2. 4-Nitrophenyl phosphate phosphohydrolase (rxn02166_c0), EC 3.1.3.1, 3.1.3.2, 3.1.3.41
   4-Nitrophenyl phosphate + H2O => PNP + Phosphate  (cytosol)
   Genes: SDO28785.1 or SDO70033.1 or SDO69981.1 or SDO58576.1

Lipoic acid metabolism
1. ATP:lipoate adenylyltransferase (rxn07584_c0), EC 2.7.7.63
   Lipoate + ATP => Lipoyl-AMP + PPi  (cytosol)
   Genes: SDO62959.1
2. ATP:lipoate adenylyltransferase (rxn15699_c0), EC 2.7.7.63
   (R)-Lipoic acid + ATP => PPi + Lipoyl-AMP  (cytosol)
   Genes: SDO62959.1

Nitrogen metabolism
1. carbonate hydro-lyase (carbon-dioxide-forming) (rxn00102_c0), EC 4.2.1.1
   H+ + H2CO3 <=> H2O + CO2  (cytosol)
   Genes: SDO30636.1
2. carbamate hydro-lyase (rxn05064_c0), EC 3.5.1.110, 4.2.1.104
   Carbamate + 2 H+ => CO2 + NH3  (cytosol)

Aminoacyl-tRNA biosynthesis
1. L-Proline:tRNA(Pro) ligase (AMP-forming) (rxn06445_c0), EC 6.1.1.15
   tRNA(Pro) + ATP + L-Proline => L-Prolyl-tRNA(Pro) + PPi + AMP + 2 H+  (cytosol)
   Genes: SDO39257.1

Fructose and mannose metabolism
1. D-Fructose 1-phosphate D-glyceraldehyde-3-phosphate-lyase (rxn01870_c0), EC 4.1.2.13
   D-fructose-1-phosphate <=> D-Glyceraldehyde + Glycerone-phosphate  (cytosol)
   Genes: SDO29375.1

glycerol degradation V
1. Phosphoenolpyruvate:glycerone phosphotransferase (rxn00745_c0), EC 2.7.1.121
   Glycerone + Phosphoenolpyruvate <=> Pyruvate + Glycerone-phosphate  (cytosol)
   Genes: SDO67370.1

Glutathione metabolism
1. L-cysteinylglycine dipeptidase (rxn00650_c0), EC 3.4.11.1, 3.4.11.2, 3.4.11.23
   H2O + Cys-Gly <=> Glycine + L-Cysteine  (cytosol)
   Genes: SDO61021.1 or SDO62296.1 or SDO39332.1 or SDO61021.1

heterolactic fermentation
1. rxn11040 (rxn11040_c0), EC 1.1.1.343, 1.1.1.44
   6-Phospho-D-gluconate + NAD => NADH + CO2 + D-Ribulose5-phosphate  (cytosol)
   Genes: SDO68006.1

ATP biosynthesis
1. F(1)-ATPase (rxn08173_c0), EC 3.6.3.14, 7.1.2.2
   ADP [cytosol] + Phosphate [cytosol] + 4 H+ [extracellular space] <=> H2O [cytosol] + ATP [cytosol] + 3 H+ [cytosol]
   Genes: SDO66580.1 or SDO66614.1 or SDO66603.1 or (SDO66556.1 and SDO66494.1 and SDO66518.1 and SDO66476.1 and SDO66532.1)

Tyrosine metabolism
1. 4-fumarylacetoacetate fumarylhydrolase (rxn00993_c0), EC 3.7.1.2
   Acetoacetate + H+ + Fumarate <=> Fumarylacetoacetate + H2O  (cytosol)
   Genes: SDO33920.1

D-Alanine metabolism
1. alanine racemase (rxn00283_c0), EC 5.1.1.1
   L-Alanine <=> D-Alanine  (cytosol)
   Genes: SDO61164.1
2. D-AlanineD-Alanine ligase (ADP-forming) (rxn00851_c0), EC 6.3.2.4
   ATP + 2 D-Alanine => ADP + Phosphate + H+ + Ala-Ala  (cytosol)
   Genes: SDO66251.1

Butanoate metabolism
1. Acetoacetate:CoA ligase (AMP-forming) (rxn00988_c0), EC 6.2.1.16
   ATP + CoA + Acetoacetate => PPi + AMP + H+ + Acetoacetyl-CoA  (cytosol)
   Genes: SDO52724.1 or SDO47288.1 or SDO39638.1 or SDO63889.1

Biosynthesis of unsaturated fatty acids
1. Stearoyl-CoA hydrolase (rxn08444_c0), EC 3.1.2.2
   strcoa + H2O => CoA + H+ + ocdca  (cytosol)
   Genes: SDO38546.1

enterobacterial common antigen biosynthesis
1. UDP-N-acetyl-D-glucosamine:undecaprenyl-phosphate N-acetyl-D-glucosamine phosphotransferase (rxn08040_c0), EC 2.7.8.33
   UDP-N-acetylglucosamine + Undecaprenylphosphate <=> Undecaprenyl diphospho N-acetyl-glucosamine + UMP  (cytosol)
   Genes: SDO39091.1

phenylmercury acetate degradation
1. Hg:NADP+ oxidoreductase (rxn02021_c0), EC 1.16.1.1
   Hg + NADP <=> NADPH + H+ + Hg2+  (cytosol)
   Genes: SDO37257.1

Fatty acid elongation
1. (S)-Hydroxyhexanoyl-CoA:NAD+ oxidoreductase (rxn03249_c0), EC 1.1.1.211, 1.1.1.35
   (S)-Hydroxyhexanoyl-CoA + NAD <=> 3-Oxohexanoyl-CoA + NADH + H+  (cytosol)
   Genes: SDO41903.1
2. Palmitoyl-CoA hydrolase (rxn00943_c0), EC 3.1.2.2, 3.1.2.22
   H2O + Palmitoyl-CoA => CoA + H+ + Palmitate  (cytosol)
   Genes: SDO38546.1

aerobic respiration I (cytochrome c)
1. fumarate reductase complex (i.e. FRD, involved in anaerobic respiration, repressed in aerobic respiration) (rxn09272_c0), EC 1.3.5.1, 1.3.99.1
   Succinate + Ubiquinone-8 <=> Fumarate + Ubiquinol-8  (cytosol)
   Genes: SDO54664.1 or SDO54648.1

Glyoxylate and dicarboxylate metabolism
1. 2-Phosphoglycolate phosphohydrolase (rxn00980_c0), EC 3.1.3.18
   2-Phosphoglycolate + H2O => Glycolate + Phosphate  (cytosol)
   Genes: SDO50067.1

long-chain fatty acid activation
1. acyl-coenzyme A ligase (rxn09449_c0), EC 6.2.1.3
   ATP + CoA + ocdca => PPi + AMP + H+ + strcoa  (cytosol)
   Genes: SDO52724.1 or SDO47288.1 or SDO39638.1 or SDO63889.1
2. acyl-coenzyme A ligase (rxn05736_c0), EC 6.2.1.3
   ATP + CoA + Myristic acid => PPi + AMP + H+ + Myristoyl-CoA  (cytosol)
   Genes: SDO52724.1 or SDO47288.1 or SDO39638.1 or SDO63889.1

Glycerolipid metabolism
1. Glycerol:NAD+ oxidoreductase (rxn00763_c0), EC 1.1.1.-, 1.1.1.1, 1.1.1.21
   NAD + Glycerol <=> NADH + H+ + D-Glyceraldehyde  (cytosol)
   Genes: SDO36351.1
2. D-Glyceraldehyde:NAD+ oxidoreductase (rxn01286_c0), EC 1.2.1.3
   H2O + NAD + D-Glyceraldehyde => Glycerate + NADH + 2 H+  (cytosol)
   Genes: SDO60296.1

Styrene degradation
1. AMID5 (rxn03839_c0), EC 3.5.1.4
   Acrylamide + H2O => Acrylate + NH3  (cytosol)
   Genes: SDO64932.1

beta-Alanine metabolism
1. 3-aminopropanal:NAD+ oxidoreductase (rxn00653_c0), EC 1.2.1.-, 1.2.1.19, 1.2.1.3
   beta-Alanine + NADH + 2 H+ <=> 3-Aminopropanal + H2O + NAD  (cytosol)
   Genes: SDO60296.1

superpathway of histidine, purine, and pyrimidine biosynthesis
1. (S)-dihydroorotate:quinone oxidoreductase (rxn08335_c0), EC 1.3.3.1, 1.3.5.2
   S-Dihydroorotate + Ubiquinone-8 => Orotate + Ubiquinol-8  (cytosol)
   Genes: SDO34640.1

Tryptophan metabolism
1. Indole-3-acetamide amidohydrolase (rxn02222_c0), EC 3.5.1.4
   Indole-3-acetamide + H2O => Indoleacetate + NH3  (cytosol)
   Genes: SDO64932.1
2. rxn02989 (rxn02989_c0)
   2-Amino-3-carboxymuconate semialdehyde => H2O + Quinolinate  (cytosol)

pentose phosphate pathway (oxidative branch) I
1. D-glucose-6-phosphate:NADP+ 1-oxidoreductase (rxn00604_c0), EC 1.1.1.363, 1.1.1.49
   NADP + D-glucose-6-phosphate <=> NADPH + H+ + 6-phospho-D-glucono-1-5-lactone  (cytosol)
   Genes: SDO67950.1

thiamine diphosphate biosynthesis I (E. coli)
1. thiamin phosphate synthase (rxn23043_c0), EC 2.5.1.3
   (2R,5Z)-4-methyl-5-[2-(phosphonatooxy)ethylidene]-2,5-dihydro-1,3-thiazole-2-carboxylate + 2 H+ + 4-Amino-2-methyl-5-diphosphomethylpyrimidine => CO2 + PPi + Thiamine phosphate  (cytosol)
   Genes: SDO43388.1

base-degraded thiamine salvage
1. 4-amino-5-aminomethyl-2-methylpyrimidine aminohydrolase (rxn16839_c0), EC 3.5.99.2
   (4-amino-2-methylpyrimidin-5-yl)methanaminium + H2O + H+ <=> NH3 + Toxopyrimidine  (cytosol)
   Genes: SDO51895.1

thiazole biosynthesis II (aerobic bacteria)
1. ATP:[ThiS] adenylyltransferase (rxn25839_c0), EC 2.7.7.73, 2.7.7.M15
   Adenylated-ThiS-Proteins + PPi => ATP + C-terminal Gly-Gly residue  (cytosol)
   Genes: SDO58688.1 or SDO58710.1
2. thiazole synthase (rxn27289_c0), EC 2.8.1.10
   C-terminal Gly-Gly residue + 2 H2O + H+ + (2R,5Z)-4-methyl-5-[2-(phosphonatooxy)ethylidene]-2,5-dihydro-1,3-thiazole-2-carboxylate => Iminoglycine + C-terminal Gly-NH-CH(2)-C(O)SH residue + 1-deoxy-D-xylulose5-phosphate  (cytosol)
   Genes: SDO58727.1

pyruvate fermentation to acetate and lactate I
1. pyruvate:NAD+ 2-oxidoreductase (CoA-acetylating) (rxn00154_c0), EC 1.2.1.-, 1.2.1.M10, 1.2.4.1
   NAD + CoA + Pyruvate => NADH + CO2 + Acetyl-CoA  (cytosol)
   Genes: SDO59115.1

methylerythritol phosphate pathway I
1. rxn43581_c0, EC 1.17.7.3
   Oxidized-flavodoxins + H2O + 1-Hydroxy-2-methyl-2-butenyl 4-diphosphate <=> Reduced-flavodoxins + 2 H+ + 2-C-methyl-D-erythritol2-4-cyclodiphosphate  (cytosol)
   Genes: SDO43010.1

glucosylglycerate biosynthesis I
1. alpha-D-glucosyl-3-phospho-D-glycerate phosphohydrolase (rxn16507_c0), EC 3.1.3.85
   (2R)-2-(alpha-D-Glucopyranosyloxy)-3-(phosphonooxy)propanoate + H2O <=> (2R)-2-(alpha-D-glucopyranosyloxy)-3-hydroxypropanoate + Phosphate  (cytosol)
   Genes: SDO55285.1

glycogen degradation I
1. maltodextrin phosphorylase (rxn26127_c0), EC 2.4.1.1
   Phosphate + Maltotetraose => Glucose-1-phosphate + Amylotriose  (cytosol)
   Genes: SDO30305.1

Lysine degradation
1. 6-Amino-2-oxohexanoate cyclation (rxn02916_c0)
   2-Oxo-6-aminocaproate => delta1-Piperideine-2-carboxylate + H2O + H+  (cytosol)

L-lysine degradation VII
1. RXN-8243 (rxn24718_c0)
   H2O2 + 2-Oxo-6-aminocaproate => 5-Aminopentanoate + H2O + CO2  (cytosol)

poly(ribitol phosphate) wall teichoic acid biosynthesis I (B. subtilis)
1. UDP-N-acetyl-D-mannosamine:N-acetyl-beta-D-glucosaminyldiphosphoundecaprenol beta-1,4-N-acetylmannosaminyltransferase (rxn03852_c0), EC 2.4.1.187
   UDP-N-acetyl-D-mannosamine + Undecaprenyl diphospho N-acetyl-glucosamine => N-Acetyl-beta-D-mannosaminyl-1,4-N-acetyl-D- glucosaminyldiphosphoundecaprenol + UDP  (cytosol)

rubber biosynthesis
1. Farnesyl diphosphate:Isopentenyl diphosphate farnesyl cistransferase (rxn03843_c0), EC 2.5.1.-
   Isopentenyldiphosphate + Farnesyldiphosphate => trans,trans,cis-Geranylgeranyl diphosphate + PPi + H+  (cytosol)

pyridoxal 5'-phosphate biosynthesis II
1. pyridoxal 5'-phosphate synthase (glutamine hydrolyzing) (rxn21635_c0), EC 4.3.3.6
   L-Glutamine + ribose-5-phosphate + Glyceraldehyde3-phosphate => 3 H2O + Phosphate + Pyridoxal phosphate + L-Glutamate + H+  (cytosol)

L-histidine degradation V
1. rxn45106_c0, EC 2.6.1.58
   Pyruvate + L-Histidine => L-Alanine  (cytosol)

mixed acid fermentation
1. phosphate:oxaloacetate carboxy-lyase (phosphorylating) (rxn20508_c0), EC 4.1.1.31
   Phosphate + Oxaloacetate => Phosphoenolpyruvate + H2CO3  (cytosol)

cyanophycin metabolism
1. CphA (ambiguous) (rxn19006_c0), EC 6.3.2.29
   [L-4-(L-arginin-2-N-yl)aspartic acid]n + ATP + L-Aspartate => Cyanophycin-aspartate + ADP + Phosphate  (cytosol)
2. cyanophycin synthase (L-arginine-adding) (rxn19007_c0), EC 6.3.2.30
   ATP + L-Arginine + Cyanophycin-aspartate => ADP + Phosphate + [L-4-(L-arginin-2-N-yl)aspartic acid]n  (cytosol)